Thiamine metabolism in an organism or community that the file does not name
Subsystem of Oleispira_sp_MAG_01_testmultiplegenomes (TheMEMOLab/SalmonMicrobialGenomeAtlas_SMGA), a genome-scale metabolic model of an organism or community that the file does not name. It holds 7 reactions and 5 genes.
The model file names no subsystems; reactions are grouped by the subsystem or pathway that their identifiers have in BiGG, VMH, KEGG or MetaCyc, so a group may be only a fragment of its pathway.

1. ATP thiamin phosphate phosphotransferase, EC 2.7.4.16
   ATP + H+ + Thiamin monophosphate → ADP + Thiamine diphosphate  (cytosol)
   Genes: Oleispira_sp._MAG_01__testmultiplegenomes.RAST.CDS.1112

2. ATP thiamine diphosphotransferase, EC 2.7.6.2
   ATP + Thiamin → H+ + Thiamine diphosphate + AMP  (cytosol)
   Genes: unknown gene

3. ATP 4 amino 5 hydroxymethyl 2 methylpyrimidine 5 phosphotransferase, EC 2.7.1.49
   ATP + 4-Amino-5-hydroxymethyl-2-methylpyrimidine → H+ + ADP + 4-Amino-2-methyl-5-phosphomethylpyrimidine  (cytosol)
   Genes: Oleispira_sp._MAG_01__testmultiplegenomes.RAST.CDS.1060

4. ATP 4 amino 2 methyl 5 phosphomethylpyrimidine phosphotransferase, EC 2.7.4.7
   ATP + H+ + 4-Amino-2-methyl-5-phosphomethylpyrimidine → ADP + 2-Methyl-4-amino-5-hydroxymethylpyrimidine diphosphate  (cytosol)
   Genes: Oleispira_sp._MAG_01__testmultiplegenomes.RAST.CDS.1060

5. thiC gene name, EC 4.1.99.17
   S-Adenosyl-L-methionine + 5-amino-1-(5-phospho-D-ribosyl)imidazole ⇌ H+ + L-Methionine + Formate + 4-Amino-2-methyl-5-phosphomethylpyrimidine + 5'-Deoxyadenosine + Carbon monoxide  (cytosol)
   Genes: Oleispira_sp._MAG_01__testmultiplegenomes.RAST.CDS.1056

6. 1 Deoxy D xylulose 5 phosphate pyruvate lyase carboxylating, EC 2.2.1.7
   H+ + Pyruvate + Glyceraldehyde 3-phosphate → CO2 + 1-deoxy-D-xylulose 5-phosphate  (cytosol)
   Genes: Oleispira_sp._MAG_01__testmultiplegenomes.RAST.CDS.3240

7. glycine oxidase, EC 1.4.3.19
   O2 + Glycine → Hydrogen peroxide + imogly  (cytosol)
   Genes: Oleispira_sp._MAG_01__testmultiplegenomes.RAST.CDS.1057